GCA_023347275.1 (dienerlab/2026_strain_course): 4-amino-2-methyl-5-diphosphomethylpyrimidine biosynthesis
Organism: an organism or community that the file does not name
3 reactions and 2 genes.

1. 4-amino-2-methyl-5-phosphomethylpyrimidine synthetase (rxn08131_c0), EC 4.1.99.17
   H2O + NAD + AIR → 4 H+ + NADH + 2 Formate + 4-Amino-5-phosphomethyl-2-methylpyrimidine  (cytosol)
   Genes: CP094468_1_2086

2. ATP:4-amino-2-methyl-5-phosphomethylpyrimidine phosphotransferase (rxn03108_c0), EC 2.7.4.7
   H+ + ATP + 4-Amino-5-phosphomethyl-2-methylpyrimidine ⇌ ADP + 4-Amino-2-methyl-5-diphosphomethylpyrimidine  (cytosol)
   Genes: CP094468_1_2085

3. thiC (gene name) (rxn20643_c0), EC 4.1.99.17
   S-Adenosyl-L-methionine + AIR → 2 H+ + L-Methionine + Formate + 4-Amino-5-phosphomethyl-2-methylpyrimidine + CO + 5'-Deoxyadenosine  (cytosol)
   Genes: CP094468_1_2086

Genes: CP094468_1_2085, CP094468_1_2086